AGORA2 Escherichia coli DEC5A: Unassigned
Organism: Escherichia coli DEC5A
5 reactions and 9 genes.

reaction | equation | compartment | EC | gene rule | PMID
r0318i: Propanoate:CoA ligase (AMP-forming) irreversible | ATP + H+ + Propionate -> Propinol adenylate + Diphosphate | cytosol | - | WP_000078195.1 or ECDEC5A_RS02410 | -
r0220: Propinol Adenylate:Coa Ligase (AMP-Forming) Ec:6.2.1.17 Ec:6.2.1.1 | Propinol adenylate + CoA <-> AMP + H+ + Propanoyl-CoA | cytosol | 6.2.1.17 | WP_000078195.1 or ECDEC5A_RS02410 | -
r0339: ATP:(R)-Glycerate 3-Phosphotransferase Ec:2.7.1.31 | ATP + D-glycerate -> 3-Phospho-D-glycerate + ADP + H+ | cytosol | 2.7.1.31 | (WP_001301934.1 or WP_000706350.1 or ECDEC5A_RS21395) or (ECDEC5A_RS10750 or ECDEC5A_RS15325 or WP_001359791.1) | -
r0422: Isocitrate:NADP+ Oxidoreductase (Decarboxylating) Ec:1.1.1.42 | Isocitrate + NADP+ <-> oxalatosuccinate(3-) + H+ + NADPH | cytosol | 1.1.1.42 | ECDEC5A_RS18040 | -
r0082: Oxalosuccinate:NADP+ Oxidoreductase (Decarboxylating) Ec:1.1.1.42 | oxalatosuccinate(3-) + H+ -> 2-Oxoglutarate + CO2 | cytosol | 1.1.1.42 | ECDEC5A_RS18040 | -

Genes: ECDEC5A_RS18040, WP_000078195.1, ECDEC5A_RS02410, WP_001301934.1, WP_000706350.1, ECDEC5A_RS21395, ECDEC5A_RS10750, ECDEC5A_RS15325, WP_001359791.1